Phosphatidylcholine Biosynthesis PC(20:0/18:1(9Z)) (SMP0014570, PW015441)

Organism: Homo sapiens
Category: Metabolite Pathway / Metabolic

Summary
Phosphatidylcholines (PC) are a class of phospholipids that incorporate a phosphocholine headgroup into a diacylglycerol backbone. They are the most abundant phospholipid in eukaryotic cell membranes and has both structural and signalling roles. In eukaryotes, there exist two phosphatidylcholine biosynthesis pathways: the Kennedy pathway and the methylation pathway. The Kennedy pathway begins with the direct phosphorylation of free choline into phosphocholine followed by conversion into CDP-choline and subsequently phosphatidylcholine. It is the major synthesis route in animals. The methylation pathway involves the 3 successive methylations of phosphatidylethanolamine to form phosphatidylcholine. The first reaction of the Kennedy pathway involves the cytosol-localized enzyme choline/ethanolamine kinase catalyzing the conversion of choline into phosphocholine. Second, choline-phosphate cytidylyltransferase, localized to the endoplasmic reticulum membrane, catalyzes the conversion of phosphocholine to CDP-choline. Last, choline/ethanolaminephosphotransferase catalyzes phosphatidylcholine biosynthesis from CDP-choline. It requires either magnesium or manganese ions as cofactors. A parallel Kennedy pathway forms phosphatidylethanolamine from ethanolamine - the only difference being a different enzyme, ethanolamine-phosphate cytidylyltransferase, catalyzing the second step. Phosphatidylethanolamine is also synthesized from phosphatidylserine in the mitochondrial membrane by phosphatidylserine decarboxylase. Phosphatidylethanolamine funnels into the methylation pathway in which phosphatidylethanolamine N-methyltransferase (PEMT) then catalyzes three sequential N-methylation steps to convert phosphatidylethanolamine to phosphatidylcholine. PEMT uses S-adenosyl-L-methionine as a methyl donor.

Steps
1. PS(20:0/18:1(9Z)) => PE(20:0/18:1(9Z)) + Carbon dioxide; catalysed by Phosphatidylserine decarboxylase proenzyme (PISD)
2. PE(20:0/18:1(9Z)) + S-Adenosylmethionine => S-Adenosylhomocysteine + PE-NMe(20:0/18:1(9Z)); catalysed by Phosphatidylethanolamine N-methyltransferase (PEMT)
3. PE-NMe(20:0/18:1(9Z)) + S-Adenosylmethionine => S-Adenosylhomocysteine + PE-NMe2(20:0/18:1(9Z)); catalysed by Phosphatidylethanolamine N-methyltransferase (PEMT); EC 2.1.1.71
4. PE-NMe2(20:0/18:1(9Z)) + S-Adenosylmethionine => S-Adenosylhomocysteine + PC(20:0/18:1(9Z)); catalysed by Phosphatidylethanolamine N-methyltransferase (PEMT); EC 2.1.1.71
5. Ethanolamine + Adenosine triphosphate => Adenosine diphosphate + Hydrogen Ion + O-Phosphoethanolamine; catalysed by Choline kinase alpha (CHKA); EC 2.7.1.82
6. Cytidine triphosphate + O-Phosphoethanolamine => CDP-Ethanolamine + Pyrophosphate; catalysed by Ethanolamine-phosphate cytidylyltransferase (PCYT2); EC 2.7.7.14
7. CDP-Ethanolamine + DG(20:0/18:1(9Z)/0:0) => Cytidine monophosphate + PE(20:0/18:1(9Z)); catalysed by Choline/ethanolaminephosphotransferase 1 (CEPT1)
8. Choline + Adenosine triphosphate => Adenosine diphosphate + Phosphorylcholine; catalysed by Choline kinase alpha (CHKA)
9. Cytidine triphosphate + Phosphorylcholine => CDP-Choline + Pyrophosphate; catalysed by Choline-phosphate cytidylyltransferase A (PCYT1A); EC 2.7.7.15
10. CDP-Choline + DG(20:0/18:1(9Z)/0:0) => Cytidine monophosphate + Hydrogen Ion + PC(20:0/18:1(9Z)); catalysed by Choline/ethanolaminephosphotransferase 1 (CEPT1)

Proteins
Phosphatidylethanolamine N-methyltransferase (PEMT, Q9UBM1); Phosphatidylserine decarboxylase proenzyme (PISD, Q9UG56); Ethanolamine-phosphate cytidylyltransferase (PCYT2, Q99447); Choline/ethanolaminephosphotransferase 1 (CEPT1, Q9Y6K0); Choline kinase alpha (CHKA, P35790); Choline-phosphate cytidylyltransferase A (PCYT1A, P49585)

Metabolites
Adenosine diphosphate; Adenosine triphosphate; CDP-Choline; CDP-Ethanolamine; Carbon dioxide; Choline; Cytidine monophosphate; Cytidine triphosphate; DG(20:0/18:1(9Z)/0:0); Ethanolamine; Hydrogen Ion; O-Phosphoethanolamine; PC(20:0/18:1(9Z)); PE(20:0/18:1(9Z)); PE-NMe(20:0/18:1(9Z)); PE-NMe2(20:0/18:1(9Z)); PS(20:0/18:1(9Z)); Phosphorylcholine; Pyrophosphate; S-Adenosylhomocysteine; S-Adenosylmethionine

References
PMID 19915674, PMID 22791820, PMID 10893425, PMID 24387990, PMID 24387991, PMID 7918629, PMID 9083101, PMID 14702039